Lactobacillus reuteri strain I49 (Tjmoutinho/Lactobacillus): genome-scale metabolic model of Limosilactobacillus reuteri
File 1598.349.xml in the GitHub repository Tjmoutinho/Lactobacillus.

The model has 989 reactions, 1069 metabolites and 475 genes. Metabolites by compartment: cytosol 987, extracellular 82.
The model file names no subsystems; reactions are grouped by the subsystem or pathway that their identifiers have in BiGG, VMH, KEGG or MetaCyc, so a group may be only a fragment of its pathway.

Subsystems (reactions, genes):
- Reactions with no subsystem: 266, 193
- Transport: 88, 60
- Exchange and demand reactions: 83, 0
- Purine metabolism: 55, 44
- Pyrimidine metabolism: 43, 35
- Glycolysis / Gluconeogenesis: 19, 29
- Arginine and proline metabolism: 18, 14
- Galactose metabolism: 15, 11
- Porphyrin and chlorophyll metabolism: 15, 3
- Pentose phosphate pathway: 14, 19
- Fatty acid elongation: 13, 2
- Cysteine and methionine metabolism: 12, 14
- Amino sugar and nucleotide sugar metabolism: 12, 13
- Pantothenate and CoA biosynthesis: 11, 7
- Glycine, serine and threonine metabolism: 11, 14
- Nicotinate and nicotinamide metabolism: 11, 8
- Folate biosynthesis: 10, 6
- Alanine, aspartate and glutamate metabolism: 10, 11
- Fatty acid biosynthesis: 10, 1
- Ubiquinone and other terpenoid-quinone biosynthesis: 10, 5
- Propanoate metabolism: 9, 14
- Pentose and glucuronate interconversions: 9, 12
- Glycerophospholipid metabolism: 9, 6
- One carbon pool by folate: 9, 6
- Terpenoid backbone biosynthesis: 9, 8
- Riboflavin metabolism: 8, 6
- Thiamine metabolism: 8, 8
- Pyruvate metabolism: 8, 13
- Peptidoglycan biosynthesis: 7, 4
- Streptomycin biosynthesis: 7, 12
- Lysine biosynthesis: 7, 4
- Fructose and mannose metabolism: 7, 8
- Naphthalene degradation: 7, 5
- Starch and sucrose metabolism: 6, 5
- Primary bile acid biosynthesis: 6, 3
- Anthocyanin biosynthesis: 6, 1
- Valine, leucine and isoleucine degradation: 5, 2
- Glutathione metabolism: 4, 5
- Glycerolipid metabolism: 4, 7
- Atrazine degradation: 4, 3
- Geraniol degradation: 4, 2
- Retinol metabolism: 4, 5
- Histidine metabolism: 4, 4
- Phenylalanine metabolism: 3, 3
- alpha-Linolenic acid metabolism: 3, 1
- Fatty Acid Degradation: 3, 6
- Butanoate metabolism: 3, 2
- superpathway of chorismate metabolism: 3, 1
- Drug metabolism - cytochrome P450: 3, 4
- Tryptophan metabolism: 3, 2
- D-Glutamine and D-glutamate metabolism: 3, 3
- Sphingolipid metabolism: 2, 1
- Benzoate degradation: 2, 2
- Limonene and pinene degradation: 2, 1
- Methane metabolism: 2, 3
- Citrate cycle (TCA cycle): 2, 2
- Vitamin B6 metabolism: 2, 1
- Ascorbate and aldarate metabolism: 2, 3
- Taurine and hypotaurine metabolism: 2, 3
- Inositol phosphate metabolism: 2, 1
- Steroid biosynthesis: 2, 1
- Carbon fixation in photosynthetic organisms: 2, 2
- Ether lipid metabolism: 2, 1
- Polycyclic aromatic hydrocarbon degradation: 2, 1
- Lysine degradation: 2, 2
- Chloroalkane and chloroalkene degradation: 2, 4
- beta-Alanine metabolism: 2, 2
- Glyoxylate and dicarboxylate metabolism: 2, 2
- D-Alanine metabolism: 2, 2
- Carotenoid biosynthesis: 2, 2
- Glycosphingolipid biosynthesis - ganglio series: 2, 2
- Zeatin biosynthesis: 2, 1
- Drug metabolism - other enzymes: 2, 2
- Biosynthesis of siderophore group nonribosomal peptides: 1, 1
- S-adenosyl-L-methionine cycle I: 1, 1
- (aminomethyl)phosphonate degradation: 1, 1
- Phosphonate and phosphinate metabolism: 1, 1
- pyruvate fermentation to opines: 1, 1
- L-proline biosynthesis II (from arginine): 1, 1
- fructan biosynthesis: 1, 1
- glycerol degradation I: 1, 1
- citrate lyase activation: 1, 1
- Clavulanic acid biosynthesis: 1, 2
- Aminobenzoate degradation: 1, 1
- acetyl-CoA fermentation to butanoate II: 1, 1
- Synthesis and degradation of ketone bodies: 1, 1
- 1,3-propanediol biosynthesis (engineered): 1, 1
- Lipoic acid metabolism: 1, 1
- succinoglycan biosynthesis: 1, 2
- Flavone and flavonol biosynthesis: 1, 1
- rubber biosynthesis: 1, 1
- Nitrogen metabolism: 1, 1
- sophoraflavanone G biosynthesis: 1, 1
- heterolactic fermentation: 1, 1
- ATP biosynthesis: 1, 4
- Lipopolysaccharide biosynthesis: 1, 1
- superpathway of methylglyoxal degradation: 1, 3
- aerobic respiration I (cytochrome c): 1, 1
- dibenzothiophene desulfurization: 1, 1
- lactose degradation II: 1, 1
- Toluene degradation: 1, 1
- Cyanoamino acid metabolism: 1, 1
- Metabolism of xenobiotics by cytochrome P450: 1, 4
- L-methionine salvage from L-homocysteine: 1, 1
- L-lysine biosynthesis V: 1, 1
- Styrene degradation: 1, 1
- C5-Branched dibasic acid metabolism: 1, 1
- Tyrosine metabolism: 1, 4
- sedoheptulose bisphosphate bypass: 1, 2
- pentose phosphate pathway (oxidative branch) I: 1, 1
- Xylene degradation: 1, 1
- 2'-deoxymugineic acid phytosiderophore biosynthesis: 1, 1
- superpathway of pentose and pentitol degradation: 1, 1
- Valine, leucine and isoleucine biosynthesis: 1, 0
- poly(ribitol phosphate) wall teichoic acid biosynthesis I (B. subtilis): 1, 0
- enterobacterial common antigen biosynthesis: 1, 0
- L-isoleucine degradation I: 1, 0

Biomass reaction GramPositiveBiomass auto biomass: 41.2914 ATP + 0.00793966 NAD + 0.00793966 NADP + 0.00793966 CoA + 0.00793966 FAD + 0.00793966 Pyridoxal phosphate + 0.00793966 S-Adenosyl-L-methionine + 0.261005 L-Glutamate + 0.00793966 Heme + 0.00793966 Mn2+ + 0.409331 Glycine + 0.00793966 Zn2+ + 0.267561 L-Alanine + 0.0424026 GTP + 0.323695 L-Lysine + 0.148326 L-Aspartate + 0.00793966 GSH + 0.00793966 Sulfate + 0.193398 L-Arginine + 0.0261242 CTP + 0.261005 L-Glutamine + 0.216753 L-Serine + 0.00793966 TPP + 0.00793966 Cu2+ + 0.113498 L-Methionine + 0.0282247 UTP + 0.00793966 Ca2+ + 0.0544956 L-Tryptophan + 0.176189 L-Phenylalanine + 41.257 H+ + 0.11104 L-Tyrosine + 0.056954 L-Cysteine + 0.00793966 Tetrahydrofolate + 0.00793966 Cl- + 0.34746 L-Leucine + 0.0164619 dATP + 0.00793966 Putrescine + 0.0819482 L-Histidine + 0.161028 L-Proline + 0.148326 L-Asparagine + 0.00793966 Co2+ + 0.307716 L-Valine + 0.186842 L-Threonine + 0.00793966 Calomide + 0.00793966 10-Formyltetrahydrofolate + 0.00793966 K+ + 0.00793966 Riboflavin + 0.0104146 dGTP + 0.00793966 Mg + 0.00793966 Spermidine + 0.270429 L-Isoleucine + 0.00793966 5-Methyltetrahydrofolate + 0.0104146 dCTP + 0.0164619 TTP + 0.00793966 Siroheme + 0.00180606 Bactoprenyl diphosphate + 0.00793966 Fe2+ + 0.00793966 fe3 + 0.00180606 tcam + 0.00793966 ACP + 0.00793966 2-Demethylmenaquinone 8 + 0.00793966 Menaquinone 8 + 0.00858713 phosphatidylethanolamine dioctadecanoyl + 0.00858713 Phosphatidylglycerol dioctadecanoyl + 0.00793966 Ubiquinone-8 + 0.00180606 Peptidoglycan polymer (n subunits) + 0.00180606 glycerol teichoic acid (n=45), linked, unsubstituted + 0.00180606 glycerol teichoic acid (n=45), linked, D-ala substituted + 0.00180606 glycerol teichoic acid (n=45), linked, glucose substituted + 0.00858713 Diisoheptadecanoylphosphatidylethanolamine + 0.00858713 Dianteisoheptadecanoylphosphatidylethanolamine + 0.00858713 Diisoheptadecanoylphosphatidylglycerol + 0.00858713 Dianteisoheptadecanoylphosphatidylglycerol + 0.00180606 Stearoyllipoteichoic acid (n=24), linked, unsubstituted + 0.00180606 Isoheptadecanoyllipoteichoic acid (n=24), linked, unsubstituted + 0.00180606 Anteisoheptadecanoyllipoteichoic acid (n=24), linked, unsubstituted + 0.00180606 Stearoyllipoteichoic acid (n=24), linked, glucose substituted + 0.00180606 Isoheptadecanoyllipoteichoic acid (n=24), linked, glucose substituted + 0.00180606 Anteisoheptadecanoyllipoteichoic acid (n=24), linked, glucose substituted + 0.00180606 Stearoyllipoteichoic acid (n=24), linked, N-acetyl-D-glucosamine + 0.00180606 Isoheptadecanoyllipoteichoic acid (n=24), linked, N-acetyl-D-glucosamine + 0.00180606 Anteisoheptadecanoyllipoteichoic acid (n=24), linked, N-acetyl-D-glucosamine + 0.00180606 Stearoyllipoteichoic acid (n=24), linked, D-alanine substituted + 0.00180606 Isoheptadecanoyllipoteichoic acid (n=24), linked, D-alanine substituted + 0.00180606 Anteisoheptadecanoyllipoteichoic acid (n=24), linked, D-alanine substituted + 0.00858713 Stearoylcardiolipin (B. subtilis) + 0.00858713 Isoheptadecanoylcardiolipin (B. subtilis) + 0.00858713 Anteisoheptadecanoylcardiolipin (B. subtilis) + Protein biosynthesis + DNA replication + RNA transcription => 45.354 H2O + 41.257 ADP + 41.2491 Phosphate + 0.184899 PPi + 0.00793966 Dimethylbenzimidazole + 0.00793966 Cobinamide + Biomass + 0.00793966 apo-ACP + 0.00722423 Peptidoglycan polymer (n-1 subunits)